One subsystem of 1512.95 (emmamglass/ProbioticsAndWomensHealth), a genome-scale metabolic model of [Clostridium] symbiosum: 37 reactions and 21 genes.
The model file names no subsystems; reactions are grouped by the subsystem or pathway that their identifiers have in BiGG, VMH, KEGG or MetaCyc, so a group may be only a fragment of its pathway.
Identifiers like dor:Desor_5138 are KEGG genes, often of other species, which seem to stand in for this genome's matching genes.

1. (3R)-3-Hydroxypalmitoyl-[acyl-carrier-protein]:NADP+ oxidoreductase, EC 1.1.1.100, 2.3.1.85, 2.3.1.86
   R-3-hydroxypalmitoyl-acyl-carrierprotein- + NADP + 2 H+ ⇌ 3-oxohexadecanoyl-acp + NADPH  (cytosol)
   Genes: dor:Desor_5138 or cso:CLS_01800 or bprm:CL3_07610 or cbol:CGC65_09745 or dwd:DSCW_59060 or gfe:Gferi_09785 or acac:EYQ97_10910 or anr:Ana3638_01640

2. 3-oxoacyl-[acyl-carrier-protein] synthase, EC 2.3.1.179, 2.3.1.180, 2.3.1.41
   Myristoyl-ACP + Malonyl-acyl-carrierprotein- ⇌ CO2 + 3-oxohexadecanoyl-acp + ACP  (cytosol)
   Genes: bprm:CL3_09790

3. 3-oxo-hexanoyl-[acyl-carrier protein] synthase, EC 2.3.1.179, 2.3.1.180, 2.3.1.41
   Butyryl-ACP + Malonyl-acyl-carrierprotein- ⇌ CO2 + 3-Oxohexanoyl-[acp] + ACP  (cytosol)
   Genes: bprm:CL3_09790

4. 3-Hydroxyhexanoyl-[Acyl-Carrier Protein] Reductase, EC 1.1.1.100, 2.3.1.85, 2.3.1.86
   D-3-Hydroxyhexanoyl-[acp] + NADP ⇌ 3-Oxohexanoyl-[acp] + NADPH  (cytosol)
   Genes: dor:Desor_5138 or cso:CLS_01800 or bprm:CL3_07610 or cbol:CGC65_09745 or dwd:DSCW_59060 or gfe:Gferi_09785 or acac:EYQ97_10910 or anr:Ana3638_01640

5. 3-oxo-decanoyl-[acyl-carrier protein] synthase, EC 2.3.1.179, 2.3.1.180, 2.3.1.41
   Octanoyl-ACP + Malonyl-acyl-carrierprotein- ⇌ CO2 + 3-oxodecanoyl-acp + ACP  (cytosol)
   Genes: bprm:CL3_09790

6. (3R)-3-Hydroxydecanoyl-[acyl-carrier-protein]:NADP+ oxidoreductase, EC 1.1.1.100, 2.3.1.85, 2.3.1.86
   (R)-3-Hydroxydecanoyl-[acyl-carrier protein] + NADP ⇌ 3-oxodecanoyl-acp + NADPH + H+  (cytosol)
   Genes: dor:Desor_5138 or cso:CLS_01800 or bprm:CL3_07610 or cbol:CGC65_09745 or dwd:DSCW_59060 or gfe:Gferi_09785 or acac:EYQ97_10910 or anr:Ana3638_01640

7. Beta-Ketoacyl-Acp Synthetase, EC 2.3.1.179, 2.3.1.180, 2.3.1.41
   Dodecanoyl-ACP + Malonyl-acyl-carrierprotein- ⇌ CO2 + 3-oxotetradecanoyl-acp + ACP  (cytosol)
   Genes: bprm:CL3_09790

8. 3-Oxo-Meristoyl-[Acyl-Carrier Protein] Reductase, EC 1.1.1.100, 2.3.1.85, 2.3.1.86
   HMA + NADP ⇌ 3-oxotetradecanoyl-acp + NADPH  (cytosol)
   Genes: dor:Desor_5138 or cso:CLS_01800 or bprm:CL3_07610 or cbol:CGC65_09745 or dwd:DSCW_59060 or gfe:Gferi_09785 or acac:EYQ97_10910 or anr:Ana3638_01640

9. 3-oxo-octanoyl-[acyl-carrier protein] synthase, EC 2.3.1.179, 2.3.1.180, 2.3.1.41
   Hexanoyl-ACP + H+ + Malonyl-acyl-carrierprotein- ⇌ CO2 + 3-oxooctanoyl-acp + ACP  (cytosol)
   Genes: bprm:CL3_09790

10. (3R)-3-Hydroxyoctanoyl-[acyl-carrier-protein]:NADP+ oxidoreductase, EC 1.1.1.100, 2.3.1.85, 2.3.1.86
   (R)-3-Hydroxyoctanoyl-[acyl-carrier protein] + NADP ⇌ 3-oxooctanoyl-acp + NADPH + H+  (cytosol)
   Genes: dor:Desor_5138 or cso:CLS_01800 or bprm:CL3_07610 or cbol:CGC65_09745 or dwd:DSCW_59060 or gfe:Gferi_09785 or acac:EYQ97_10910 or anr:Ana3638_01640

11. Acetoacetyl-[Acyl-Carrier Protein] Synthase, EC 2.3.1.179, 2.3.1.180, 2.3.1.41
   Acetyl-ACP + Malonyl-acyl-carrierprotein- ⇌ CO2 + Acetoacetyl-ACP + ACP  (cytosol)
   Genes: bprm:CL3_09790

12. (3R)-3-Hydroxybutanoyl-[acyl-carrier protein]:NADP+ oxidoreductase, EC 1.1.1.100, 2.3.1.85, 2.3.1.86
   (R)-3-Hydroxybutanoyl-[acyl-carrier protein] + NADP ⇌ Acetoacetyl-ACP + NADPH  (cytosol)
   Genes: dor:Desor_5138 or cso:CLS_01800 or bprm:CL3_07610 or cbol:CGC65_09745 or dwd:DSCW_59060 or gfe:Gferi_09785 or acac:EYQ97_10910 or anr:Ana3638_01640

13. 3-oxo-dodecanoyl-[acyl-carrier protein] synthase, EC 2.3.1.179, 2.3.1.180, 2.3.1.41
   Decanoyl-ACP + Malonyl-acyl-carrierprotein- ⇌ CO2 + 3-oxododecanoyl-acp + ACP  (cytosol)
   Genes: bprm:CL3_09790

14. 3-Oxo-Dodecanoyl-[Acyl-Carrier Protein] Reductase, EC 1.1.1.100, 2.3.1.85, 2.3.1.86
   D-3-Hydroxydodecanoyl-[acp] + NADP ⇌ 3-oxododecanoyl-acp + NADPH  (cytosol)
   Genes: dor:Desor_5138 or cso:CLS_01800 or bprm:CL3_07610 or cbol:CGC65_09745 or dwd:DSCW_59060 or gfe:Gferi_09785 or acac:EYQ97_10910 or anr:Ana3638_01640

15. 3-Oxoacyl-[Acyl-Carrier-Protein] Synthase Homolog, EC 2.3.1.-, 2.3.1.179, 2.3.1.41
   hexadecanoyl-acp + H+ + Malonyl-acyl-carrierprotein- ⇌ 3-Oxostearoyl-[acp] + CO2 + ACP  (cytosol)
   Genes: bprm:CL3_09790

16. FabD, EC 2.3.1.39, 2.3.1.85, 2.3.1.86
   H+ + Malonyl-CoA + ACP ⇌ CoA + Malonyl-acyl-carrierprotein-  (cytosol)
   Genes: cso:CLS_01790

17. Fatty-Acyl-Acp Hydrolase (N-C8:0), EC 3.1.2.-, 3.1.2.14
   H2O + Octanoyl-ACP ⇌ octanoate + H+ + ACP  (cytosol)
   Genes: cso:CLS_14890

18. Fatty-Acyl-Acp Hydrolase (N-C10:0), EC 3.1.2.-, 3.1.2.14
   H2O + Decanoyl-ACP ⇌ Decanoate + H+ + ACP  (cytosol)
   Genes: cso:CLS_14890

19. 3.1.2.21-RXN, EC 3.1.2.14
   H2O + Dodecanoyl-ACP ⇌ ddca + H+ + ACP  (cytosol)
   Genes: cso:CLS_14890

20. acetyl-CoA:[acyl-carrier-protein] S-acetyltransferase, EC 2.3.1.179, 2.3.1.180, 2.3.1.38
   Acetyl-CoA + ACP ⇌ CoA + Acetyl-ACP  (cytosol)

21. [Acyl-Carrier-Protein] Acetyltransferase
   CoA + H+ + hexadecanoyl-acp ⇌ Palmitoyl-CoA + ACP  (cytosol)

22. Fatty-Acid Synthase, EC 2.3.1.85, 2.3.1.86, 4.2.1.58
   (R)-3-Hydroxyoctanoyl-[acyl-carrier protein] ⇌ (2E)-Octenoyl-[acp] + H2O  (cytosol)
   Genes: cso:CLS_01830

23. Trans Oct-2-Enoyl-[Acp] Reductase, EC 1.3.1.9, 2.3.1.86
   NAD + Octanoyl-ACP ⇌ NADH + H+ + (2E)-Octenoyl-[acp]  (cytosol)
   Genes: cso:CLS_01780

24. Fatty-Acid Synthase, EC 2.3.1.85, 2.3.1.86, 4.2.1.58
   D-3-Hydroxyhexanoyl-[acp] ⇌ (2E)-Hexenoyl-[acp] + H2O  (cytosol)
   Genes: cso:CLS_01830

25. Trans Hex-2-Enoyl-[Acp]-Reductase, EC 1.3.1.9, 2.3.1.86
   NAD + Hexanoyl-ACP ⇌ NADH + H+ + (2E)-Hexenoyl-[acp]  (cytosol)
   Genes: cso:CLS_01780

26. Fatty-Acid Synthase, EC 2.3.1.85, 2.3.1.86, 4.2.1.58
   (R)-3-Hydroxydecanoyl-[acyl-carrier protein] ⇌ (2E)-Decenoyl-[acp] + H2O + H+  (cytosol)
   Genes: cso:CLS_01830

27. 2enoyl-acp reductase (c10:0), EC 1.3.1.9, 2.3.1.86
   NAD + Decanoyl-ACP ⇌ NADH + 2 H+ + (2E)-Decenoyl-[acp]  (cytosol)
   Genes: cso:CLS_01780

28. Crotonoyl-[Acyl-Carrier-Protein] Hydratase, EC 4.2.1.58
   (R)-3-Hydroxybutanoyl-[acyl-carrier protein] ⇌ But-2-enoyl-[acyl-carrier protein] + H2O  (cytosol)
   Genes: cso:CLS_01830

29. 2enoyl-acp reductase (c4:0), EC 1.3.1.9, 2.3.1.86
   NAD + Butyryl-ACP ⇌ NADH + 2 H+ + But-2-enoyl-[acyl-carrier protein]  (cytosol)
   Genes: cso:CLS_01780

30. Fatty-Acid Synthase, EC 2.3.1.85, 2.3.1.86, 4.2.1.58
   D-3-Hydroxydodecanoyl-[acp] ⇌ (2E)-Dodecenoyl-[acp] + H2O  (cytosol)
   Genes: cso:CLS_01830

31. Trans Dodec-2-Enoyl-[Acp] Reductase, EC 1.3.1.9, 2.3.1.86
   NAD + Dodecanoyl-ACP ⇌ NADH + 2 H+ + (2E)-Dodecenoyl-[acp]  (cytosol)
   Genes: cso:CLS_01780

32. Fatty-Acid Synthase, EC 2.3.1.85, 2.3.1.86, 4.2.1.59
   HMA ⇌ (2E)-Tetradecenoyl-[acp] + H2O  (cytosol)
   Genes: cso:CLS_01830

33. C-acyltransferase(decarboxylating, oxoacyl- and enoyl-reducing), EC 1.3.1.9, 2.3.1.86
   NAD + Myristoyl-ACP ⇌ NADH + 2 H+ + (2E)-Tetradecenoyl-[acp]  (cytosol)
   Genes: cso:CLS_01780

34. Fatty-Acid Synthase, EC 2.3.1.85, 2.3.1.86, 4.2.1.61
   2 H+ + R-3-hydroxypalmitoyl-acyl-carrierprotein- ⇌ (2E)-Hexadecenoyl-[acp] + H2O  (cytosol)
   Genes: cso:CLS_01830

35. 2enoyl-acp reductase (c16:0), EC 1.3.1.9, 2.3.1.86
   NAD + hexadecanoyl-acp ⇌ NADH + H+ + (2E)-Hexadecenoyl-[acp]  (cytosol)
   Genes: cso:CLS_01780

36. ACCOACr, EC 6.4.1.2
   ATP + Acetyl-CoA + H2CO3 → Malonyl-CoA + ADP + Phosphate + H+  (cytosol)
   Genes: lfr:LC40_0226 or cso:CLS_01820 or bprs:CK3_20770

37. Acyl-Coenzyme A Ligase, EC 6.2.1.3
   Palmitate + ATP + CoA → Palmitoyl-CoA + PPi + AMP + H+  (cytosol)
   Genes: ipo:Ilyop_2170 or lacy:A4V08_31430 or dor:Desor_5137 or eyy:EGYY_03190 or bgm:CAL15_20670

Subsystem: Fatty acid biosynthesis